A KEGG organism pathway
Organism: Chlamydia trachomatis E/Bour (Prokaryotes > Bacteria > Chlamydiota > Chlamydia)
The steps and any description are KEGG's general ones. This genome's genes are matched to them by orthology.

[Interactions and regulation (reference wiring, genes placed by orthology)]
BOUR_00355 [ptsI] activates BOUR_00356 [ptsH] by phosphorylation.
Nitrogen is linked to BOUR_00302 [ptsN]/BOUR_00303 [ptsN] (relation type not given).

[Genes]
BOUR_00355: phosphoenolpyruvate-protein phosphotransferase [K08483; EC 2.7.3.9]
BOUR_00356: phosphocarrier protein HPr [K02784]
BOUR_00302: PTS system sugar transporter subunit IIA [K02806; EC 2.7.1.-]
BOUR_00303: PTS system sugar transporter subunit IIA [K02806; EC 2.7.1.-]

The pathway described above: Phosphotransferase system (PTS) - Chlamydia trachomatis E/Bour
KEGG pathway ctrb02060
Class: Environmental Information Processing > Membrane transport
